A KEGG organism pathway
Organism: Escherichia coli 55989 (EAEC) (Prokaryotes > Bacteria > Enterobacteria > Escherichia)
Projected from a reference pathway through KEGG orthologs, so not all of it need apply to this organism.

[Reaction sequence 1 (genes listed for only part of it)]
(1) GTP => Formamidopyrimidine nucleoside triphosphate. GTP + H2O <=> Formamidopyrimidine nucleoside triphosphate (R00428, EC 3.5.4.16). Catalysed by GTP cyclohydrolase IA: folE (EC55989_2404).
(2) Formamidopyrimidine nucleoside triphosphate => 2,5-Diaminopyrimidine nucleoside triphosphate. Formamidopyrimidine nucleoside triphosphate + H2O <=> 2,5-Diaminopyrimidine nucleoside triphosphate + Formate (R05046, EC 3.5.4.16). Catalysed by GTP cyclohydrolase IA: folE.
(3) 2,5-Diaminopyrimidine nucleoside triphosphate <=> 2,5-Diamino-6-(5'-triphosphoryl-3',4'-trihydroxy-2'-oxopentyl)-amino-4-oxopyrimidine (R05048, EC 3.5.4.16). Catalysed by GTP cyclohydrolase IA: folE.
(4) 2,5-Diamino-6-(5'-triphosphoryl-3',4'-trihydroxy-2'-oxopentyl)-amino-4-oxopyrimidine => 7,8-Dihydroneopterin 3'-triphosphate. 7,8-Dihydroneopterin 3'-triphosphate + H2O <=> 2,5-Diamino-6-(5'-triphosphoryl-3',4'-trihydroxy-2'-oxopentyl)-amino-4-oxopyrimidine (R04639, EC 3.5.4.16). Catalysed by GTP cyclohydrolase IA: folE.
(5) 7,8-Dihydroneopterin 3'-triphosphate => Dihydroneopterin phosphate. 7,8-Dihydroneopterin 3'-triphosphate + H2O <=> Dihydroneopterin phosphate + Diphosphate (R04638, EC 3.6.1.67). Catalysed by dihydroneopterin triphosphate diphosphatase: nudB (EC55989_2044).
(6) Dihydroneopterin phosphate => 7,8-Dihydroneopterin. Reaction R04621. No gene is listed for this step.
(7) 7,8-Dihydroneopterin => 6-(Hydroxymethyl)-7,8-dihydropterin. 7,8-Dihydroneopterin <=> Glycolaldehyde + 6-(Hydroxymethyl)-7,8-dihydropterin (R03504, EC 4.1.2.25). Catalysed by 7,8-dihydroneopterin aldolase/epimerase/oxygenase: folB (EC55989_3473).
(8) 6-(Hydroxymethyl)-7,8-dihydropterin => 6-Hydroxymethyl-7,8-dihydropterin diphosphate. ATP + 6-(Hydroxymethyl)-7,8-dihydropterin <=> AMP + 6-Hydroxymethyl-7,8-dihydropterin diphosphate (R03503, EC 2.7.6.3). Catalysed by 2-amino-4-hydroxy-6-hydroxymethyldihydropteridine diphosphokinase: folK (EC55989_0136).
(9) From the product of step 7: 6-(Hydroxymethyl)-7,8-dihydropterin => Dihydropteroate. 6-(Hydroxymethyl)-7,8-dihydropterin + 4-Aminobenzoate <=> Dihydropteroate + H2O (R03066, EC 2.5.1.15). Catalysed by dihydropteroate synthase: folP (EC55989_3595).
(10) From the product of step 8: 6-Hydroxymethyl-7,8-dihydropterin diphosphate => Dihydropteroate. 6-Hydroxymethyl-7,8-dihydropterin diphosphate + 4-Aminobenzoate <=> Diphosphate + Dihydropteroate (R03067, EC 2.5.1.15). Catalysed by dihydropteroate synthase: folP.
(11) Dihydropteroate => Dihydrofolate. ATP + Dihydropteroate + L-Glutamate <=> ADP + Orthophosphate + Dihydrofolate (R02237, EC 6.3.2.12, 6.3.2.17). Catalysed by dihydrofolate synthase / folylpolyglutamate synthase: folC (EC55989_2559).
(12) Dihydrofolate <=> Tetrahydrofolate. Tetrahydrofolate + NAD+ <=> Dihydrofolate + NADH + H+ (R00936, EC 1.5.1.3). Catalysed by dihydrofolate reductase: folA (EC55989_0048); dihydromonapterin reductase / dihydrofolate reductase: folM (EC55989_1771). Alternatively: Tetrahydrofolate + NADP+ <=> Dihydrofolate + NADPH + H+ (R00939, EC 1.5.1.3). Catalysed by dihydrofolate reductase: folA; dihydromonapterin reductase / dihydrofolate reductase: folM.

[Reaction sequence 2]
(1) GTP => Formamidopyrimidine nucleoside triphosphate. Reaction R00428 (folE), as in step 1 of reaction sequence 1.
(2) Formamidopyrimidine nucleoside triphosphate => 2,5-Diaminopyrimidine nucleoside triphosphate. Reaction R05046 (folE), as in step 2 of reaction sequence 1.
(3) 2,5-Diaminopyrimidine nucleoside triphosphate => 2,5-Diamino-6-(5'-triphosphoryl-3',4'-trihydroxy-2'-oxopentyl)-amino-4-oxopyrimidine. Reaction R05048 (folE), as in step 3 of reaction sequence 1.
(4) 2,5-Diamino-6-(5'-triphosphoryl-3',4'-trihydroxy-2'-oxopentyl)-amino-4-oxopyrimidine => 7,8-Dihydroneopterin 3'-triphosphate. Reaction R04639 (folE), as in step 4 of reaction sequence 1.
(5) 7,8-Dihydroneopterin 3'-triphosphate => 6-Carboxy-5,6,7,8-tetrahydropterin. 7,8-Dihydroneopterin 3'-triphosphate + H2O <=> 6-Carboxy-5,6,7,8-tetrahydropterin + Acetaldehyde + Triphosphate (R09959, EC 4.1.2.50). Catalysed by 6-pyruvoyltetrahydropterin/6-carboxytetrahydropterin synthase: ygcM (EC55989_3039).
(6) 6-Carboxy-5,6,7,8-tetrahydropterin => 7-Carboxy-7-carbaguanine. 6-Carboxy-5,6,7,8-tetrahydropterin <=> 7-Carboxy-7-carbaguanine + Ammonia (R10002, EC 4.3.99.3). Catalysed by 7-carboxy-7-deazaguanine synthase: ygcF (EC55989_3051).
(7) 7-Carboxy-7-carbaguanine => 7-Cyano-7-carbaguanine. 2 ATP + Ammonia + 7-Carboxy-7-carbaguanine <=> 2 AMP + 2 Diphosphate + 7-Cyano-7-carbaguanine (R09978, EC 6.3.4.20). Catalysed by 7-cyano-7-deazaguanine synthase: queC (EC55989_0458).
(8) 7-Cyano-7-carbaguanine => 7-Aminomethyl-7-carbaguanine. 7-Aminomethyl-7-carbaguanine + 2 NADP+ <=> 7-Cyano-7-carbaguanine + 2 NADPH + 2 H+ (R07605, EC 1.7.1.13). Catalysed by 7-cyano-7-deazaguanine reductase: queF (EC55989_3073).

[Reaction sequence 3]
(1) GTP => (8S)-3',8-Cyclo-7,8-dihydroguanosine 5'-triphosphate. GTP + S-Adenosyl-L-methionine + Reduced acceptor <=> (8S)-3',8-Cyclo-7,8-dihydroguanosine 5'-triphosphate + 5'-Deoxyadenosine + L-Methionine + Acceptor (R09394, EC 4.1.99.22). Catalysed by GTP 3',8-cyclase: moaA (EC55989_0824).
(2) (8S)-3',8-Cyclo-7,8-dihydroguanosine 5'-triphosphate => Precursor Z. (8S)-3',8-Cyclo-7,8-dihydroguanosine 5'-triphosphate + H2O <=> Precursor Z + Diphosphate (R11372, EC 4.6.1.17). Catalysed by cyclic pyranopterin monophosphate synthase: moaC (EC55989_0826).
(3) Precursor Z => Molybdopterin. Precursor Z + 2 Thiocarboxy-[sulfur-carrier protein] <=> Molybdopterin + 2 Sulfur-carrier protein (R09395, EC 2.8.1.12). Catalysed by molybdopterin synthase catalytic subunit: moaE (EC55989_0828).
(4) Molybdopterin => Adenylated molybdopterin. ATP + Molybdopterin <=> Diphosphate + Adenylated molybdopterin (R09726, EC 2.7.7.75). Catalysed by molybdopterin adenylyltransferase: moaB (EC55989_0825); molybdopterin adenylyltransferase: mogA (EC55989_0010).
(5) Adenylated molybdopterin => Molybdoenzyme molybdenum cofactor. Adenylated molybdopterin + Molybdate <=> Molybdoenzyme molybdenum cofactor + AMP + H2O (R09735, EC 2.10.1.1). Catalysed by molybdopterin molybdotransferase: moeA (EC55989_0872).

[Further reactions]
* GTP => 2,5-Diamino-6-(5-phospho-D-ribosylamino)pyrimidin-4(3H)-one. GTP + 4 H2O <=> Formate + 2,5-Diamino-6-(5-phospho-D-ribosylamino)pyrimidin-4(3H)-one + 2 Orthophosphate (R00425, EC 3.5.4.25). Catalysed by GTP cyclohydrolase II: ribA (EC55989_1438).
* 7,8-Dihydroneopterin 3'-triphosphate => 6-Pyruvoyltetrahydropterin. 7,8-Dihydroneopterin 3'-triphosphate <=> 6-Pyruvoyltetrahydropterin + Triphosphate (R04286, EC 4.2.3.12). Catalysed by 6-pyruvoyltetrahydropterin/6-carboxytetrahydropterin synthase: ygcM.
* 7,8-Dihydroneopterin 3'-triphosphate <=> 7,8-Dihydromonapterin 3'-triphosphate (R11082, EC 5.1.99.7). Catalysed by D-erythro-7,8-dihydroneopterin triphosphate epimerase: folX (EC55989_2547).
* 7,8-Dihydroneopterin => 7,8-Dihydroxanthopterin. 7,8-Dihydroneopterin + Oxygen <=> 7,8-Dihydroxanthopterin + Formate + Glycolaldehyde (R11037, EC 1.13.11.81). Catalysed by 7,8-dihydroneopterin aldolase/epimerase/oxygenase: folB.
* 7,8-Dihydroneopterin <=> 7,8-Dihydromonapterin (R11073, EC 5.1.99.8). Catalysed by 7,8-dihydroneopterin aldolase/epimerase/oxygenase: folB.
* 7,8-Dihydromonapterin => 5,6,7,8-Tetrahydromonapterin. 5,6,7,8-Tetrahydromonapterin + NADP+ <=> 7,8-Dihydromonapterin + NADPH + H+ (R11019, EC 1.5.1.50). Catalysed by dihydromonapterin reductase / dihydrofolate reductase: folM.
* Dihydrofolate <=> Folate. Dihydrofolate + NAD+ <=> Folate + NADH + H+ (R02235, EC 1.5.1.3). Catalysed by dihydrofolate reductase: folA.
* Folate => Tetrahydrofolate. Tetrahydrofolate + 2 NAD+ <=> Folate + 2 NADH + 2 H+ (R00937, EC 1.5.1.3). Catalysed by dihydrofolate reductase: folA.
* Tetrahydrofolate <=> THF-L-glutamate. ATP + Tetrahydrofolate + L-Glutamate <=> ADP + Orthophosphate + THF-L-glutamate (R00942, EC 6.3.2.17). Catalysed by dihydrofolate synthase / folylpolyglutamate synthase: folC.
* Folate => Tetrahydrofolate. Tetrahydrofolate + 2 NADP+ <=> Folate + 2 NADPH + 2 H+ (R00940, EC 1.5.1.3). Catalysed by dihydrofolate reductase: folA.
* Dihydrofolate <=> Folate. Dihydrofolate + NADP+ <=> Folate + NADPH + H+ (R02236, EC 1.5.1.3). Catalysed by dihydrofolate reductase: folA.
* 7,8-Dihydrobiopterin => Tetrahydrobiopterin. Tetrahydrobiopterin + NADP+ <=> 7,8-Dihydrobiopterin + NADPH + H+ (R11765, EC 1.5.1.3). Catalysed by dihydrofolate reductase: folA.
* Molybdoenzyme molybdenum cofactor => Guanylyl molybdenum cofactor. Molybdoenzyme molybdenum cofactor + GTP <=> Guanylyl molybdenum cofactor + Diphosphate (R11581, EC 2.7.7.77). Catalysed by molybdenum cofactor guanylyltransferase: mobA (EC55989_4333).
* Molybdoenzyme molybdenum cofactor => Cytidylyl molybdenum cofactor. Molybdoenzyme molybdenum cofactor + CTP <=> Cytidylyl molybdenum cofactor + Diphosphate (R11582, EC 2.7.7.76). Catalysed by molybdenum cofactor cytidylyltransferase: ygfJ (EC55989_3164).
* Chorismate => 4-Amino-4-deoxychorismate. Chorismate + L-Glutamine <=> 4-Amino-4-deoxychorismate + L-Glutamate (R01716, EC 2.6.1.85). Catalysed by para-aminobenzoate synthetase component II: pabA (EC55989_3766); para-aminobenzoate synthetase component I: pabB (EC55989_1985).
* 4-Amino-4-deoxychorismate => 4-Aminobenzoate. 4-Amino-4-deoxychorismate <=> 4-Aminobenzoate + Pyruvate (R05553, EC 4.1.3.38). Catalysed by 4-amino-4-deoxychorismate lyase: pabC (EC55989_1208).
* THF-polyglutamate <=> THF-polyglutamate. ATP + THF-polyglutamate(n) + L-Glutamate <=> ADP + Orthophosphate + THF-polyglutamate(n+1) (R04241, EC 6.3.2.17). Catalysed by dihydrofolate synthase / folylpolyglutamate synthase: folC.

Name of this pathway: Folate biosynthesis - Escherichia coli 55989 (EAEC)
KEGG pathway eck00790
Class: Metabolism > Metabolism of cofactors and vitamins

[Modules complete in this genome]
* Tetrahydrofolate biosynthesis, GTP => THF (M00126)
* Molybdenum cofactor biosynthesis, GTP => molybdenum cofactor (M00880)
* PreQ1 biosynthesis, GTP => 7-Aminomethyl-7-deazaguanine (M00988)
